AGORA 1.03 Escherichia coli SE11: Urea cycle
Organism: Escherichia coli SE11
7 reactions and 7 genes.

- Acetyl-CoA + L-glutamate(1-) => N-acetyl-L-glutamate(2-) + CoA + H+ in the cytosol. N-acetylglutamate synthase (EC 2.3.1.1), encoded by 6666666.59080.peg.3288.
- N(2)-acetyl-L-ornithine + H2O <=> acetate + Ornithine in the cytosol. Acetylornithine deacetylase, reversible, encoded by 6666666.59080.peg.4479.
- Carbamoyl phosphate + Ornithine <=> L-citrulline + H+ + phosphate in the cytosol. ornithine carbamoyltransferase (EC 2.1.3.3), encoded by 6666666.59080.peg.4797.
- H+ + Ornithine => CO2 + Putrescine in the cytosol. Ornithine Decarboxylase (EC 4.1.1.17), encoded by 6666666.59080.peg.895 or 6666666.59080.peg.3453.
- S-Adenosylmethioninamine + Putrescine => 5-Methylthioadenosine + H+ + Spermidine in the cytosol. Spermidine Synthase (EC 2.5.1.16), encoded by 6666666.59080.peg.243.
- 2-acetamido-5-oxopentanoate + NADP+ + phosphate <=> N-acetyl-L-gamma-glutamyl phosphate(3-) + H+ + NADPH in the cytosol. N-acetyl-g-glutamyl-phosphate reductase (EC 1.2.1.38), encoded by 6666666.59080.peg.4480.
- L-Glutamate 5-semialdehyde => 1-Pyrroline-5-carboxylate + H2O + H+ in the cytosol. L-Glutamate 5-Semialdehyde Dehydratase (Spontaneous), no gene assigned.